Model Exported from COBRA Toolbox (segrelab/Prochlorococcus_Model): Transport
Organism: Prochlorococcus marinus subsp. pastoris str. CCMP1986
64 reactions and 50 genes.

1. Glycolate Transport
   Glycolate [cytoplasm] <=> Glycolate [extracellular]

2. 3_Phospho_D_glycerate Transport carboxysome
   3-Phospho-D-glycerate [unknownCompartment2] => 3-Phospho-D-glycerate [cytoplasm]

3. Ammonia Transport
   Ammonia [cytoplasm] <=> Ammonia [extracellular]
   Genes: COBRAProtein106

4. Biomass transport
   Biomass [cytoplasm] <=> Biomass [extracellular]

5. Cadaverine Release
   Cadaverine [cytoplasm] <=> Cadaverine [extracellular]

6. Cadmium diffusion
   Cadmium [cytoplasm] <=> Cadmium [extracellular]

7. Sodium/Calcium ion channel
   Ca2+ [cytoplasm] <=> Ca2+ [extracellular]
   Genes: COBRAProtein218

8. chloride ion channel
   Cl- [cytoplasm] <=> Cl- [extracellular]
   Genes: COBRAProtein562

9. CO2 Transport cytoplasm
   CO2 [cytoplasm] <=> CO2 [extracellular]

10. CO2 Transport carboxysome
   CO2 [unknownCompartment2] => CO2 [cytoplasm]

11. Cobalt ABC Transporter
   H2O [cytoplasm] + ATP [cytoplasm] + Cobalt ion [extracellular] <=> ADP [cytoplasm] + Orthophosphate [cytoplasm] + Cobalt ion [cytoplasm]
   Genes: COBRAProtein153

12. Copper ABC Transporter
   H2O [cytoplasm] + ATP [cytoplasm] + Copper [extracellular] <=> ADP [cytoplasm] + Orthophosphate [cytoplasm] + Copper [cytoplasm]
   Genes: COBRAProtein41

13. CO Transport
   CO [cytoplasm] <=> CO [extracellular]

14. Cyanate ABC Transporter
   H2O [cytoplasm] + ATP [cytoplasm] + Cyanate [extracellular] <=> ADP [cytoplasm] + Orthophosphate [cytoplasm] + Cyanate [cytoplasm]
   Genes: COBRAProtein147 and COBRAProtein148 and COBRAProtein149

15. D-Glucose Transporter
   D-Glucose [cytoplasm] <=> D-Glucose [extracellular]
   Genes: COBRAProtein447

16. D_Ribulose_1_5_bisphosphate Transport carboxysome
   D-Ribulose 1_5-bisphosphate [cytoplasm] => D-Ribulose 1_5-bisphosphate [unknownCompartment2]

17. fake diffusion
   Orthophosphate [cytoplasm] <=> Orthophosphate [extracellular]
   Genes: COBRAProtein257 and COBRAProtein258 and COBRAProtein259 and COBRAProtein266 and COBRAProtein269 and COBRAProtein270 and COBRAProtein271

18. Used for simulation of dark growth
   Glycogen [extracellular] <=> Glycogen [cytoplasm]

19. H2O Transport
   H2O [cytoplasm] <=> H2O [extracellular]

20. H2O Transport carboxysome
   H2O [cytoplasm] <=> H2O [unknownCompartment2]

21. Hydrogen sulfide Transport
   Hydrogen sulfide [cytoplasm] <=> Hydrogen sulfide [extracellular]

22. Bicarbonate Transport Carboxysome
   HCO3- [cytoplasm] <=> HCO3- [unknownCompartment2]
   Genes: COBRAProtein84

23. Bicarbonate Transport
   HCO3- [cytoplasm] <=> HCO3- [extracellular]
   Genes: COBRAProtein84

24. H Transport
   H+ [cytoplasm] <=> H+ [extracellular]

25. H Transport carboxysome
   H+ [cytoplasm] <=> H+ car [unknownCompartment2]

26. Iron ABC Transporter
   H2O [cytoplasm] + ATP [cytoplasm] + Fe2+ [extracellular] <=> ADP [cytoplasm] + Orthophosphate [cytoplasm] + Fe2+ [cytoplasm]
   Genes: COBRAProtein187 and COBRAProtein298 and COBRAProtein404 and COBRAProtein299

27. Light Transport (no photodamage cost)
   Photon [extracellular] => Photon [cytoplasm]

28. Light Transport (includes photodamage cost)
   0.02 ATP [cytoplasm] + Photon [extracellular] => 0.02 ADP [cytoplasm] + 0.02 Orthophosphate [cytoplasm] + Photon [cytoplasm] Closed in the default model.

29. Magnesium ion channel
   Magnesium cation [cytoplasm] <=> Magnesium cation [extracellular]
   Genes: COBRAProtein532

30. Molybdenum diffusion
   Molybdenum [cytoplasm] <=> Molybdenum [extracellular]

31. O2 Transport
   Oxygen [cytoplasm] <=> O2 [extracellular]

32. Potassium ion channel
   K+ [cytoplasm] <=> K+ [extracellular]
   Genes: COBRAProtein29 and COBRAProtein265

33. Selenate Transport
   Selenate [cytoplasm] <=> Selenate [extracellular]

34. Sodium ion channel
   Na+ [cytoplasm] <=> Na+ [extracellular]
   Genes: COBRAProtein218 and COBRAProtein184 and COBRAProtein519 and COBRAProtein28

35. Spermine Release
   Spermine [cytoplasm] <=> Spermine [extracellular]

36. Strontium ion channel
   Strontium cation [cytoplasm] <=> Strontium cation [extracellular]

37. Sulfate Transport
   Sulfate [cytoplasm] <=> Sulfate [extracellular]
   Genes: COBRAProtein85 and COBRAProtein253

38. Thiosulfate Transport
   Thiosulfate [extracellular] <=> Thiosulfate [cytoplasm]

39. Urea Exchange
   Urea [cytoplasm] <=> Urea [extracellular]
   Genes: COBRAProtein352 and COBRAProtein353 and COBRAProtein354 and COBRAProtein355 and COBRAProtein356

40. Zinc transporter
   Zn2+ [cytoplasm] <=> Zn2+ [extracellular]
   Genes: COBRAProtein234 and COBRAProtein235 and COBRAProtein236 and COBRAProtein363 and COBRAProtein364 and COBRAProtein365

41. L_Alanine Transport
   L-Alanine [cytoplasm] <=> L-Alanine [extracellular]

42. L_Arginine Transport
   L-Arginine [cytoplasm] <=> L-Arginine [extracellular]

43. L_Asparagine Transport
   L-Asparagine [cytoplasm] <=> L-Asparagine [extracellular]

44. L_Aspartate Transport
   L-Aspartate [cytoplasm] <=> L-Aspartate [extracellular]

45. L_Cystine Transport
   L-Cystine [cytoplasm] <=> L-Cystine [extracellular]

46. L_Glutamate Transport
   L-Glutamate [cytoplasm] <=> L-Glutamate [extracellular]
   Genes: COBRAProtein248

47. L_Glutamine Transport
   L-Glutamine [cytoplasm] <=> L-Glutamine [extracellular]

48. Glycine Transport
   Glycine [cytoplasm] <=> Glycine [extracellular]

49. L_Histidine Transport
   L-Histidine [cytoplasm] <=> L-Histidine [extracellular]

50. L_Isoleucine Transport
   L-Isoleucine [cytoplasm] <=> L-Isoleucine [extracellular]

51. L_Leucine Transport
   L-Leucine [cytoplasm] <=> L-Leucine [extracellular]

52. L_Lysine Transport
   L-Lysine [cytoplasm] <=> L-Lysine [extracellular]

53. L_Methionine Transport
   L-Methionine [cytoplasm] <=> L-Methionine [extracellular]

54. L_Phenylalanine Transport
   L-Phenylalanine [cytoplasm] <=> L-Phenylalanine [extracellular]

55. L_Proline Transport
   L-Proline [cytoplasm] <=> L-Proline [extracellular]

56. L_Serine Transport
   L-Serine [cytoplasm] <=> L-Serine [extracellular]

57. L_Threonine Transport
   L-Threonine [cytoplasm] <=> L-Threonine [extracellular]

58. L_Tryptophan Transport
   L-Tryptophan [cytoplasm] <=> L-Tryptophan [extracellular]

59. L_Tyrosine Transport
   L-Tyrosine [cytoplasm] <=> L-Tyrosine [extracellular]

60. L_Valine Transport
   L-Valine [cytoplasm] <=> L-Valine [extracellular]

61. Phospholipid transport
   sn-Glycerol 3-phosphate [extracellular] <=> sn-Glycerol 3-phosphate [cytoplasm]
   Genes: COBRAProtein117 and COBRAProtein448 and COBRAProtein118

62. Biotin transport
   Biotin [cytoplasm] <=> Biotin [extracellular]
   Genes: COBRAProtein333 and COBRAProtein153 and COBRAProtein38 and COBRAProtein256

63. Lipopolysaccharide transport
   Lipid A disaccharide [cytoplasm] <=> Lipid A disaccharide [extracellular]
   Genes: COBRAProtein464 and COBRAProtein279

64. Phosphonate transport
   Phosphonate [cytoplasm] <=> Phosphonate [extracellular]
   Genes: COBRAProtein257 and COBRAProtein258 and COBRAProtein259 and COBRAProtein268

Genes: COBRAProtein106, COBRAProtein218, COBRAProtein562, COBRAProtein153, COBRAProtein41, COBRAProtein147, COBRAProtein148, COBRAProtein149, COBRAProtein447, COBRAProtein257, COBRAProtein258, COBRAProtein259, COBRAProtein266, COBRAProtein269, COBRAProtein270, COBRAProtein271, COBRAProtein84, COBRAProtein187, COBRAProtein298, COBRAProtein404, COBRAProtein299, COBRAProtein532, COBRAProtein29, COBRAProtein265, COBRAProtein184, COBRAProtein519, COBRAProtein28, COBRAProtein85, COBRAProtein253, COBRAProtein352, COBRAProtein353, COBRAProtein354, COBRAProtein355, COBRAProtein356, COBRAProtein234, COBRAProtein235, COBRAProtein236, COBRAProtein363, COBRAProtein364, COBRAProtein365, COBRAProtein248, COBRAProtein117, COBRAProtein448, COBRAProtein118, COBRAProtein333, COBRAProtein38, COBRAProtein256, COBRAProtein464, COBRAProtein279, COBRAProtein268